Tepidimicrobiaceae_MAG_02_testmultiplegenomes (TheMEMOLab/SalmonMicrobialGenomeAtlas_SMGA): Phenylalanine metabolism
Organism: an organism or community that the file does not name
9 reactions and 12 genes.

1. 3-deoxy-D-arabino-heptulosonate 7-phosphate synthetase, EC 2.5.1.54
   D-Erythrose 4-phosphate + H2O + Phosphoenolpyruvate → 2-Dehydro-3-deoxy-D-arabino-heptonate 7-phosphate + phosphate  (cytosol)
   Genes: Tepidimicrobiaceae_MAG_02__testmultiplegenomes.RAST.CDS.2477

2. 3-dehydroquinate synthase, EC 4.2.3.4
   2-Dehydro-3-deoxy-D-arabino-heptonate 7-phosphate → 3-Dehydroquinate + phosphate  (cytosol)
   Genes: Tepidimicrobiaceae_MAG_02__testmultiplegenomes.RAST.CDS.1562

3. 3-dehydroquinate dehydratase, irreversible, EC 4.2.1.10
   3-Dehydroquinate → 3-Dehydroshikimate + H2O  (cytosol)
   Genes: Tepidimicrobiaceae_MAG_02__testmultiplegenomes.RAST.CDS.2157

4. shikimate dehydrogenase, EC 1.1.1.25, 1.1.1.282
   3-Dehydroshikimate + H+ + NADPH ⇌ NADP+ + Shikimate  (cytosol)
   Genes: Tepidimicrobiaceae_MAG_02__testmultiplegenomes.RAST.CDS.119

5. shikimate kinase, EC 2.7.1.71
   ATP + Shikimate → ADP + H+ + Shikimate 5-phosphate  (cytosol)
   Genes: Tepidimicrobiaceae_MAG_02__testmultiplegenomes.RAST.CDS.2158

6. 3-phosphoshikimate 1-carboxyvinyltransferase, EC 2.5.1.19
   Phosphoenolpyruvate + Shikimate 5-phosphate ⇌ 5-O-(1-Carboxyvinyl)-3-phosphoshikimate + phosphate  (cytosol)
   Genes: Tepidimicrobiaceae_MAG_02__testmultiplegenomes.RAST.CDS.1563

7. chorismate synthase, EC 4.2.3.5
   5-O-(1-Carboxyvinyl)-3-phosphoshikimate → chorismate + phosphate  (cytosol)
   Genes: Tepidimicrobiaceae_MAG_02__testmultiplegenomes.RAST.CDS.1561

8. chorismate mutase, EC 5.4.99.5
   chorismate → Prephenate  (cytosol)
   Genes: Tepidimicrobiaceae_MAG_02__testmultiplegenomes.RAST.CDS.2107

9. Phenylalanine Transaminase, EC 2.6.1.1, 2.6.1.5, 2.6.1.57
   2-Oxoglutarate + L-phenylalanine ⇌ L-glutamate + keto-phenylpyruvate  (cytosol)
   Genes: (Tepidimicrobiaceae_MAG_02__testmultiplegenomes.RAST.CDS.1678 and Tepidimicrobiaceae_MAG_02__testmultiplegenomes.RAST.CDS.1678) or (Tepidimicrobiaceae_MAG_02__testmultiplegenomes.RAST.CDS.2739 or Tepidimicrobiaceae_MAG_02__testmultiplegenomes.RAST.CDS.2089 or Tepidimicrobiaceae_MAG_02__testmultiplegenomes.RAST.CDS.39)

Genes: Tepidimicrobiaceae_MAG_02__testmultiplegenomes.RAST.CDS.2107, Tepidimicrobiaceae_MAG_02__testmultiplegenomes.RAST.CDS.1561, Tepidimicrobiaceae_MAG_02__testmultiplegenomes.RAST.CDS.2477, Tepidimicrobiaceae_MAG_02__testmultiplegenomes.RAST.CDS.1562, Tepidimicrobiaceae_MAG_02__testmultiplegenomes.RAST.CDS.2157, Tepidimicrobiaceae_MAG_02__testmultiplegenomes.RAST.CDS.1678, Tepidimicrobiaceae_MAG_02__testmultiplegenomes.RAST.CDS.2739, Tepidimicrobiaceae_MAG_02__testmultiplegenomes.RAST.CDS.2089, Tepidimicrobiaceae_MAG_02__testmultiplegenomes.RAST.CDS.39, Tepidimicrobiaceae_MAG_02__testmultiplegenomes.RAST.CDS.1563, Tepidimicrobiaceae_MAG_02__testmultiplegenomes.RAST.CDS.119, Tepidimicrobiaceae_MAG_02__testmultiplegenomes.RAST.CDS.2158